A KEGG organism pathway
Organism: Bifidobacterium adolescentis BBMN23 (Prokaryotes > Bacteria > Actinomycetota > Bifidobacterium)
The steps and any description are KEGG's general ones. This genome's genes are matched to them by orthology.
Only part of this genome's gene assignments is listed here.

## Reaction sequence 1
1) Pyruvate => (S)-2-Acetolactate. (S)-2-Acetolactate + CO2 <=> 2 Pyruvate (R00226, EC 2.2.1.6). Catalysed by acetolactate synthase I/II/III large subunit: BBMN23_0248; acetolactate synthase I/III small subunit: BBMN23_0247.
2) (S)-2-Acetolactate <=> 3-Hydroxy-3-methyl-2-oxobutanoic acid (R05071, EC 1.1.1.86). Catalysed by ketol-acid reductoisomerase: BBMN23_0078, BBMN23_0079.
3) 3-Hydroxy-3-methyl-2-oxobutanoic acid <=> (R)-2,3-Dihydroxy-3-methylbutanoate. (R)-2,3-Dihydroxy-3-methylbutanoate + NADP+ <=> 3-Hydroxy-3-methyl-2-oxobutanoic acid + NADPH + H+ (R04440, EC 1.1.1.86). Catalysed by ketol-acid reductoisomerase: BBMN23_0078, BBMN23_0079.
- Alternative to steps 2-3: (S)-2-Acetolactate => (R)-2,3-Dihydroxy-3-methylbutanoate. (R)-2,3-Dihydroxy-3-methylbutanoate + NADP+ <=> (S)-2-Acetolactate + NADPH + H+ (R04439, EC 1.1.1.86). Catalysed by ketol-acid reductoisomerase: BBMN23_0078, BBMN23_0079.
4) (R)-2,3-Dihydroxy-3-methylbutanoate => 3-Methyl-2-oxobutanoic acid. (R)-2,3-Dihydroxy-3-methylbutanoate <=> 3-Methyl-2-oxobutanoic acid + H2O (R04441, EC 4.2.1.9). Catalysed by dihydroxy-acid dehydratase: BBMN23_0583.
5) 3-Methyl-2-oxobutanoic acid => L-Valine. L-Valine + 2-Oxoglutarate <=> 3-Methyl-2-oxobutanoic acid + L-Glutamate (R01214, EC 2.6.1.42). Catalysed by branched-chain amino acid aminotransferase: BBMN23_0869.
6) New starting compound: 2-Oxobutanoate => (S)-2-Aceto-2-hydroxybutanoate. Pyruvate + 2-Oxobutanoate <=> (S)-2-Aceto-2-hydroxybutanoate + CO2 (R08648, EC 2.2.1.6). Catalysed by acetolactate synthase I/II/III large subunit: BBMN23_0248; acetolactate synthase I/III small subunit: BBMN23_0247.
7) (S)-2-Aceto-2-hydroxybutanoate <=> (R)-3-Hydroxy-3-methyl-2-oxopentanoate (R05069, EC 1.1.1.86). Catalysed by ketol-acid reductoisomerase: BBMN23_0078, BBMN23_0079.
8) (R)-3-Hydroxy-3-methyl-2-oxopentanoate <=> (R)-2,3-Dihydroxy-3-methylpentanoate. (R)-2,3-Dihydroxy-3-methylpentanoate + NADP+ <=> (R)-3-Hydroxy-3-methyl-2-oxopentanoate + NADPH + H+ (R05068, EC 1.1.1.86). Catalysed by ketol-acid reductoisomerase: BBMN23_0078, BBMN23_0079.
9) (R)-2,3-Dihydroxy-3-methylpentanoate => (S)-3-Methyl-2-oxopentanoic acid. (R)-2,3-Dihydroxy-3-methylpentanoate <=> (S)-3-Methyl-2-oxopentanoic acid + H2O (R05070, EC 4.2.1.9). Catalysed by dihydroxy-acid dehydratase: BBMN23_0583.
10) (S)-3-Methyl-2-oxopentanoic acid => L-Isoleucine. L-Isoleucine + 2-Oxoglutarate <=> (S)-3-Methyl-2-oxopentanoic acid + L-Glutamate (R02199, EC 2.6.1.42). Catalysed by branched-chain amino acid aminotransferase: BBMN23_0869.

## Reaction sequence 2
1) 3-Methyl-2-oxobutanoic acid + Acetyl-CoA => alpha-Isopropylmalate. alpha-Isopropylmalate + CoA <=> Acetyl-CoA + 3-Methyl-2-oxobutanoic acid + H2O (R01213, EC 2.3.3.13). Catalysed by 2-isopropylmalate synthase: BBMN23_0169.
2) alpha-Isopropylmalate <=> (2R,3S)-3-Isopropylmalate. alpha-Isopropylmalate <=> 2-Isopropylmaleate + H2O (R03968, EC 4.2.1.33). Catalysed by 3-isopropylmalate/(R)-2-methylmalate dehydratase large subunit: BBMN23_0205; 3-isopropylmalate/(R)-2-methylmalate dehydratase small subunit: BBMN23_0206. Then: (2R,3S)-3-Isopropylmalate <=> 2-Isopropylmaleate + H2O (R04001, EC 4.2.1.33). Catalysed by 3-isopropylmalate/(R)-2-methylmalate dehydratase large subunit: BBMN23_0205; 3-isopropylmalate/(R)-2-methylmalate dehydratase small subunit: BBMN23_0206.
3) (2R,3S)-3-Isopropylmalate => 4-Methyl-2-oxopentanoate. (2R,3S)-3-Isopropylmalate + NAD+ <=> (2S)-2-Isopropyl-3-oxosuccinate + NADH + H+ (R04426, EC 1.1.1.85). Catalysed by 3-isopropylmalate dehydrogenase: BBMN23_1459. Then: 4-Methyl-2-oxopentanoate + CO2 <=> (2S)-2-Isopropyl-3-oxosuccinate (R01652). Non-enzymatic.

## Reaction sequence 3 (genes listed for only part of it)
1) Pyruvate => (R)-2-Methylmalate. Reaction R07399.
2) (R)-2-Methylmalate => 2-Methylmaleate. (R)-2-Methylmalate <=> 2-Methylmaleate + H2O (R03896, EC 4.2.1.35). Catalysed by 3-isopropylmalate/(R)-2-methylmalate dehydratase large subunit: BBMN23_0205; 3-isopropylmalate/(R)-2-methylmalate dehydratase small subunit: BBMN23_0206.
3) 2-Methylmaleate => D-erythro-3-Methylmalate. 2-Methylmaleate + H2O <=> D-erythro-3-Methylmalate (R03898, EC 4.2.1.35). Catalysed by 3-isopropylmalate/(R)-2-methylmalate dehydratase large subunit: BBMN23_0205; 3-isopropylmalate/(R)-2-methylmalate dehydratase small subunit: BBMN23_0206.
4) D-erythro-3-Methylmalate => 2-Oxobutanoate. 2-Oxobutanoate + CO2 + NADH + H+ <=> D-erythro-3-Methylmalate + NAD+ (R00994, EC 1.1.1.85). Catalysed by 3-isopropylmalate dehydrogenase: BBMN23_1459.

## Further reactions
- L-Threonine => 2-Oxobutanoate. L-Threonine <=> 2-Oxobutanoate + Ammonia (R00996, EC 4.3.1.19). Catalysed by threonine dehydratase: BBMN23_1742.
- 3-Methyl-2-oxobutanoic acid <=> L-Valine. L-Valine + Pyruvate <=> 3-Methyl-2-oxobutanoic acid + L-Alanine (R01215, EC 2.6.1.66). Catalysed by alanine-synthesizing transaminase: BBMN23_0962, BBMN23_1096.
- L-Leucine <=> 4-Methyl-2-oxopentanoate. L-Leucine + 2-Oxoglutarate <=> 4-Methyl-2-oxopentanoate + L-Glutamate (R01090, EC 2.6.1.42). Catalysed by branched-chain amino acid aminotransferase: BBMN23_0869.

This pathway is Valine, leucine and isoleucine biosynthesis - Bifidobacterium adolescentis BBMN23.
KEGG pathway bado00290
Class: Metabolism > Amino acid metabolism

## Modules complete in this genome
- Valine/isoleucine biosynthesis, pyruvate => valine / 2-oxobutanoate => isoleucine (M00019)
- Isoleucine biosynthesis, threonine => 2-oxobutanoate => isoleucine (M00570)
- Leucine biosynthesis, 2-oxoisovalerate => 2-oxoisocaproate (M00432)
